AGORA2 Escherichia coli DEC4B: Glycolysis/gluconeogenesis
Organism: Escherichia coli DEC4B
38 reactions and 63 genes.

1. 6-phospho-beta-glucosidase, EC 3.2.1.86
   H2O + Salicin 6-phosphate → 2-(Hydroxymethyl)phenol + D-Glucose 6-phosphate  (cytosol)
   Genes: BC31_RS09540 or WP_001310226.1 or WP_000110348.1 or WP_000078749.1
   MetaNetX MNXR68225

2. alpha-D-Glucose 6-phosphate ketol-isomerase, EC 5.3.1.9
   D-Glucose 6-phosphate ⇌ beta-D-glucose 6-phosphate  (cytosol)
   Genes: WP_000789986.1 or BC31_RS03345
   MetaNetX MNXR69084

3. beta-D-Glucose 6-phosphate ketol-isomerase, EC 5.3.1.9
   beta-D-glucose 6-phosphate ⇌ D-Fructose 6-phosphate  (cytosol)
   Genes: WP_000789986.1 or BC31_RS03345
   MetaNetX MNXR82946

4. Phosphofructokinase, EC 2.7.1.11
   ATP + D-Fructose 6-phosphate → ADP + D-Fructose 1,6-bisphosphate + H+  (cytosol)
   Genes: 868150.3.2226_23.peg or 868150.3.4998_22.peg
   MetaNetX MNXR102507

5. Fructose-Bisphosphate Aldolase, EC 4.1.2.13
   D-Fructose 1,6-bisphosphate ⇌ Dihydroxyacetone phosphate + Glyceraldehyde 3-phosphate  (cytosol)
   Genes: 868150.3.2771_4.peg or 868150.3.3773_5.peg or 868150.3.4364_5.peg
   Rhea 14732; KEGG R01068; MetaNetX MNXR99459

6. Triose-Phosphate Isomerase, EC 5.3.1.1
   Dihydroxyacetone phosphate ⇌ Glyceraldehyde 3-phosphate  (cytosol)
   Genes: 868150.3.5003_45.peg
   KEGG R01015; MetaNetX MNXR104918

7. Glyceraldehyde-3-Phosphate Dehydrogenase, EC 1.2.1.12, 1.2.1.59
   Glyceraldehyde 3-phosphate + NAD+ + phosphate ⇌ 3-Phospho-D-glyceroyl phosphate + H+ + NADH  (cytosol)
   Rhea 10303; KEGG R01061; MetaNetX MNXR100040

8. Acylphosphatase, EC 3.6.1.7
   3-Phospho-D-glyceroyl phosphate + H2O → 3-Phospho-D-glycerate + H+ + phosphate  (cytosol)
   Genes: BC31_RS21590
   KEGG R01515; MetaNetX MNXR95410

9. Phosphoglycerate Kinase, EC 2.7.2.3
   3-Phospho-D-glycerate + ATP ⇌ 3-Phospho-D-glyceroyl phosphate + ADP  (cytosol)
   Genes: 868150.3.3774_30.peg
   Rhea 14804; KEGG R01512; MetaNetX MNXR102538

10. Diphosphoglyceromutase, EC 5.4.2.4
   3-Phospho-D-glyceroyl phosphate ⇌ 2,3-bisphosphonato-D-glycerate(5-) + H+  (cytosol)
   Genes: BC31_RS14290 or BC31_RS14215
   MetaNetX MNXR97765

11. Phosphoglycerate Mutase, EC 5.4.2.1, 5.4.2.11, 5.4.2.12
   D-Glycerate 2-phosphate ⇌ 3-Phospho-D-glycerate  (cytosol)
   Genes: 868150.3.4516_34.peg or 868150.3.5515_33.peg or 868150.3.648_33.peg
   Rhea 15904; KEGG R01518; MetaNetX MNXR102547

12. Fructose-Bisphosphatase, EC 3.1.3.11
   D-Fructose 1,6-bisphosphate + H2O → D-Fructose 6-phosphate + phosphate  (cytosol)
   Genes: 868150.3.3783_10.peg or 868150.3.5009_10.peg or 868150.3.5353_8.peg
   MetaNetX MNXR99465

13. Glucose-6-Phosphate Isomerase, EC 5.3.1.9
   D-Glucose 6-phosphate ⇌ D-Fructose 6-phosphate  (cytosol)
   Genes: 868150.3.5111_27.peg
   MetaNetX MNXR102535

14. phosphoglucomutase, EC 5.4.2.2
   beta D-Glucose 1-phosphate ⇌ beta-D-glucose 6-phosphate  (cytosol)
   Genes: (WP_000775783.1 or BC31_RS17560) or (BC31_RS17560 or WP_000775783.1)
   MetaNetX MNXR6562

15. Phosphoglucomutase, EC 5.4.2.2, 5.4.2.5, 5.4.2.8
   D-Glucose 1-phosphate ⇌ D-Glucose 6-phosphate  (cytosol)
   Genes: BC31_RS23205 or (BC31_RS17560 or WP_000775783.1)
   KEGG R08639; MetaNetX MNXR102548

16. Salicin 6 phosphate glucohydrolase, EC 3.2.1.86
   H2O + Salicin 6-phosphate → 2-(Hydroxymethyl)phenol + beta-D-glucose 6-phosphate  (cytosol)
   Genes: BC31_RS10495 or (BC31_RS09540 or WP_001310226.1 or WP_000110348.1 or WP_000078749.1) or (WP_001310226.1 or BC31_RS09540 or WP_000078749.1 or WP_000110348.1)
   MetaNetX MNXR54928

17. Arbutin 6-phosphate glucohydrolase, EC 3.2.1.86
   Arbutin 6-phosphate + H2O → D-Glucose 6-phosphate + Hydroquinone  (cytosol)
   Genes: WP_000110348.1 or WP_000078749.1 or BC31_RS09540 or WP_001310226.1
   MetaNetX MNXR80352

18. Arbutin 6-phosphate glucohydrolase, EC 3.2.1.86
   Arbutin 6-phosphate + H2O → beta-D-glucose 6-phosphate + Hydroquinone  (cytosol)
   Genes: BC31_RS10495 or (WP_001310226.1 or BC31_RS09540 or WP_000078749.1 or WP_000110348.1) or (BC31_RS09540 or WP_001310226.1 or WP_000110348.1 or WP_000078749.1)
   MetaNetX MNXR79708

19. alpha-D-Hexose 1-phosphate 1,6-phosphomutase
   alpha-D-Hexose 1-phosphate ⇌ alpha-D-Hexose 6-phosphate  (cytosol)
   Genes: WP_000775783.1 or BC31_RS17560

20. alcohol dehydrogenase (ethanol), EC 1.1.1.1, 1.1.1.71
   Ethanol + NAD+ ⇌ Acetaldehyde + H+ + NADH  (cytosol)
   Genes: (BC31_RS18075 or BC31_RS24870 or BC31_RS06140 or BC31_RS02085 or BC31_RS00720) or (BC31_RS18075 or BC31_RS24870 or BC31_RS06140 or BC31_RS00720 or BC31_RS02085)
   Rhea 25293; KEGG R00754; MetaNetX MNXR95725

21. Aldehyde Dehydrogenase (Acetaldehyde, NAD), EC 1.2.1.3, 1.2.1.5
   Acetaldehyde + H2O + NAD+ → Acetate + 2 H+ + NADH  (cytosol)
   Genes: WP_001301920.1 or WP_000153502.1 or WP_000115947.1 or WP_001075666.1 or WP_000048659.1
   Rhea 25297; KEGG R00710; MetaNetX MNXR95749

22. Acetyl Coenzyme A Synthetase, EC 6.2.1.1
   Acetate + ATP + CoA → Acetyl-CoA + AMP + Diphosphate  (cytosol)
   Genes: BC31_RS03035 or WP_000078217.1
   Rhea 23179; KEGG R00235; MetaNetX MNXR95413

23. pyruvate dehydrogenase (dihydrolipoamide) reversible, EC 2.3.1.12
   S-Acetyldihydrolipoamide + CoA ⇌ Acetyl-CoA + dihydrolipoamide  (cytosol)
   Genes: BC31_RS00955
   MetaNetX MNXR55828

24. pyruvate dehydrogenase (dihydrolipoamide dehydrogenase), EC 1.8.1.4
   dihydrolipoamide + NAD+ → H+ + lipoamide + NADH  (cytosol)
   Genes: BC31_RS00950 or BC31_RS00950 or BC31_RS25020
   MetaNetX MNXR55548

25. aldehyde dehydrogenase D glyceraldehyde NAD
   D-Glyceraldehyde + H2O + NAD+ → D-glycerate + 2 H+ + NADH  (cytosol)
   Genes: WP_001301920.1 or WP_000153502.1 or WP_000115947.1 or WP_001075666.1 or WP_000048659.1

26. 6-phospho-beta-glucosidase, EC 3.2.1.86
   6-Phospho-beta-D-glucosyl-(1,4)-D-glucose + H2O → D-Glucose 6-phosphate + D-glucose  (cytosol)
   Genes: (WP_000078749.1 or WP_000110348.1 or WP_001310226.1 or BC31_RS09540) or (WP_000078749.1 or WP_000110348.1 or WP_001310226.1 or BC31_RS09540)
   MetaNetX MNXR93692

27. aldose 1-epimerase (glucose), reversible, EC 5.1.3.3
   beta D-glucose ⇌ D-glucose  (cytosol)
   Genes: (BC31_RS22870 or WP_001167549.1) or BC31_RS22855
   MetaNetX MNXR93728

28. Hexokinase (D-Glucose:ATP), EC 2.7.1.1, 2.7.1.2
   ATP + D-glucose → ADP + D-Glucose 6-phosphate + H+  (cytosol)
   Genes: BC31_RS11805 or WP_000170346.1
   Rhea 17828; KEGG R00299; MetaNetX MNXR100612

29. Enolase, EC 4.2.1.11
   D-Glycerate 2-phosphate ⇌ H2O + Phosphoenolpyruvate  (cytosol)
   Genes: 868150.3.3596_3.peg
   Rhea 10167; KEGG R00658; MetaNetX MNXR97932

30. Pyruvate Kinase, EC 2.7.1.40
   ADP + H+ + Phosphoenolpyruvate → ATP + Pyruvate  (cytosol)
   Genes: 868150.3.2177_36.peg or 868150.3.2371_36.peg
   Rhea 18160; KEGG R00200; MetaNetX MNXR103371

31. L-Lactate Dehydrogenase, EC 1.1.1.27
   L-lactate + NAD+ ⇌ H+ + NADH + Pyruvate  (cytosol)
   Genes: BC31_RS06065 or BC31_RS06065
   Rhea 23447; KEGG R00703; MetaNetX MNXR101040

32. phosphoenolpyruvate synthase, EC 2.7.9.2
   ATP + H2O + Pyruvate → AMP + 2 H+ + Phosphoenolpyruvate + phosphate  (cytosol)
   Genes: WP_000069325.1 or BC31_RS16295
   MetaNetX MNXR4414

33. fructose-1-phosphate kinase, EC 2.7.1.56
   ATP + D-Fructose 1-phosphate → ADP + D-Fructose 1,6-bisphosphate + H+  (cytosol)
   Genes: ((BC31_RS13115 or WP_000091263.1) and unknown gene) or (WP_000053415.1 or BC31_RS22865)
   MetaNetX MNXR2301

34. Glucose-1-phosphatase, irreversible
   D-Glucose 1-phosphate + H2O → D-glucose + phosphate  (cytosol)
   Genes: BC31_RS20980

35. glucose-1-phosphate adenylyltransferase, EC 2.7.7.27
   ATP + D-Glucose 1-phosphate + H+ → ADP alpha-D-glucoside(2-) + Diphosphate  (cytosol)
   Genes: (WP_000253975.1 or BC31_RS07095) and unknown gene
   MetaNetX MNXR33815

36. ATPD-glucose 6-phosphotransferase, EC 2.7.1.1
   ATP + beta D-glucose → ADP + beta-D-glucose 6-phosphate + H+  (cytosol)
   Genes: BC31_RS11805 or WP_000170346.1
   MetaNetX MNXR5673

37. 3-Phospho-D-erythronate hydro-lyase
   3-Phospho-D-erythronate ⇌ H2O + Phosphoenol-4-deoxy-3-tetrulosonate  (cytosol)
   Genes: BC31_RS12675 or WP_001255621.1

38. Phosphofructokinase, EC 2.7.1.11
   ATP + D-Tagatose 6-phosphate → ADP + H+ + D-Tagatose 1,6-biphosphate  (cytosol)
   Genes: ((WP_000091263.1 or BC31_RS13115) and unknown gene) or BC31_RS03885 or (WP_000053415.1 or BC31_RS22865)
   MetaNetX MNXR4173